# Toluene degradation - Polaromonas sp. Pch-P
KEGG pathway poo00623
Organism: Polaromonas sp. Pch-P (Prokaryotes > Bacteria > Betaproteobacteria > Polaromonas)
The steps and any description are KEGG's general ones. This genome's genes are matched to them by orthology.
Class: Metabolism > Xenobiotics biodegradation and metabolism

Reactions
- 3-Chloro-2-methyldienelactone => 3-Chloro-2-methylmaleylacetate. 3-Chloro-2-methyldienelactone + H2O <=> 3-Chloro-2-methylmaleylacetate (R09220, EC 3.1.1.45). Catalysed by carboxymethylenebutenolidase: F7R28_09030.
- 2-Chloro-5-methyl-cis-dienelactone => 2-Chloro-5-methylmaleylacetate. 2-Chloro-5-methyl-cis-dienelactone + H2O <=> 2-Chloro-5-methylmaleylacetate (R09222, EC 3.1.1.45). Catalysed by carboxymethylenebutenolidase: F7R28_09030.
